A KEGG organism pathway
Organism: Acidovorax sp. 1608163 (Prokaryotes > Bacteria > Betaproteobacteria > Acidovorax)
Genes are placed on KEGG's reference pathway by orthology. The organism may not use every step.
Only part of this genome's gene assignments is listed here.

[Reactions]
* 1-Hydroxymethylnaphthalene => 1-Naphthaldehyde. 1-Hydroxymethylnaphthalene + NAD+ <=> 1-Naphthaldehyde + NADH + H+ (R06917, EC 1.1.1.1). Catalysed by alcohol dehydrogenase: EAG14_00430.
* (2-Naphthyl)methanol => 2-Naphthaldehyde. (2-Naphthyl)methanol + NAD+ <=> 2-Naphthaldehyde + NADH + H+ (R06927, EC 1.1.1.1). Catalysed by alcohol dehydrogenase: EAG14_00430.

The pathway described above: Naphthalene degradation - Acidovorax sp. 1608163
KEGG pathway acio00626
Class: Metabolism > Xenobiotics biodegradation and metabolism
